One subsystem of bsubtilis (hollowjellyfish0405/GEM-Analysis-gapseq-AlphaGEM-Zebrafish), a genome-scale metabolic model of an organism or community that the file does not name: 11 reactions and 7 genes.

1. sucrose glucohydrolase, EC 3.2.1.26, 3.2.1.48
   H2O + Sucrose → D-Glucose + D-Fructose  (cytosol)
   Genes: sp_O06988_O06988 or sp_O07003_O07003 or sp_P05656_P05656 or sp_P07819_P07819

2. ATP:D-fructose 1-phosphotransferase, EC 2.7.1.3
   ATP + D-Fructose → H+ + ADP + D-fructose-1-phosphate  (cytosol)

3. D-Fructose 1-phosphate D-glyceraldehyde-3-phosphate-lyase, EC 4.1.2.13, 4.1.2.7
   D-fructose-1-phosphate ⇌ Glycerone-phosphate + D-Glyceraldehyde  (cytosol)
   Genes: sp_P13243_P13243 or sp_P42420_P42420

4. D-glyceraldehyde-3-phosphate aldose-ketose-isomerase, EC 5.3.1.1
   Glyceraldehyde3-phosphate ⇌ Glycerone-phosphate  (cytosol)
   Genes: sp_P27876_P27876

5. D-fructose-1,6-bisphosphate D-glyceraldehyde-3-phosphate-lyase (glycerone-phosphate-forming), EC 4.1.2.13, 4.1.2.7
   D-fructose-1,6-bisphosphate ⇌ Glycerone-phosphate + Glyceraldehyde3-phosphate  (cytosol)
   Genes: sp_P13243_P13243 or sp_P42420_P42420

6. Sedoheptulose 1,7-bisphosphate D-glyceraldehyde-3-phosphate-lyase, EC 4.1.2.13, 4.1.2.7
   Sedoheptulose 1,7-bisphosphate ⇌ Glycerone-phosphate + D-Erythrose4-phosphate  (cytosol)
   Genes: sp_P13243_P13243 or sp_P42420_P42420

7. beta-D-fructose-1,6-bisphosphate D-glyceraldehyde-3-phosphate-lyase (glycerone-phosphate-forming), EC 4.1.2.13, 4.1.2.7
   1,6-di-O-phosphonato-beta-D-fructofuranose ⇌ Glycerone-phosphate + Glyceraldehyde3-phosphate  (cytosol)
   Genes: sp_P13243_P13243 or sp_P42420_P42420

8. ATP:D-glyceraldehyde 3-phosphotransferase, EC 2.7.1.28
   ATP + D-Glyceraldehyde → H+ + ADP + Glyceraldehyde3-phosphate  (cytosol)

9. ATP:sedoheptulose 1-phosphotransferase, EC 2.7.1.3
   ATP + Volemulose → ADP + Sedoheptulose 1-phosphate  (cytosol)

10. sucrose alpha-glucohydrolase, EC 3.2.1.26, 3.2.1.48
   H2O + Sucrose → ALPHA-D-GLUCOSE + FRUCTOSE  (cytosol)
   Genes: sp_O07003_O07003 or sp_P05656_P05656 or sp_P07819_P07819

11. ATP:sedoheptulose 1-phosphotransferase, EC 2.7.1.3
   ATP + beta-D-Sedoheptulose → ADP + Sedoheptulose 1-phosphate  (cytosol)

Subsystem: sucrose degradation V (sucrose alpha-glucosidase)